A KEGG organism pathway
Organism: Atlantibacter subterraneus (Prokaryotes > Bacteria > Enterobacteria > Atlantibacter)
Genes are placed on KEGG's reference pathway by orthology. The organism may not use every step.

Reaction sequence 1:
1. D-Fructose 6-phosphate => D-Glucosamine 6-phosphate. L-Glutamine + D-Fructose 6-phosphate <=> L-Glutamate + D-Glucosamine 6-phosphate (R00768, EC 2.6.1.16). Catalysed by glutamine---fructose-6-phosphate transaminase (isomerizing): glmS (NLZ15_22255).
2. D-Glucosamine 6-phosphate => alpha-D-Glucosamine 1-phosphate. alpha-D-Glucosamine 1-phosphate <=> D-Glucosamine 6-phosphate (R02060, EC 5.4.2.10). Catalysed by phosphoglucosamine mutase: glmM (NLZ15_19565).
3. alpha-D-Glucosamine 1-phosphate => N-Acetyl-alpha-D-glucosamine 1-phosphate. Acetyl-CoA + alpha-D-Glucosamine 1-phosphate <=> CoA + N-Acetyl-alpha-D-glucosamine 1-phosphate (R05332, EC 2.3.1.157). Catalysed by bifunctional UDP-N-acetylglucosamine pyrophosphorylase / glucosamine-1-phosphate N-acetyltransferase: glmU (NLZ15_22250).
4. N-Acetyl-alpha-D-glucosamine 1-phosphate => UDP-N-acetyl-alpha-D-glucosamine. UTP + N-Acetyl-alpha-D-glucosamine 1-phosphate <=> Diphosphate + UDP-N-acetyl-alpha-D-glucosamine (R00416, EC 2.7.7.23). Catalysed by bifunctional UDP-N-acetylglucosamine pyrophosphorylase / glucosamine-1-phosphate N-acetyltransferase: glmU.
5. UDP-N-acetyl-alpha-D-glucosamine => UDP-N-acetyl-3-(1-carboxyvinyl)-D-glucosamine. Phosphoenolpyruvate + UDP-N-acetyl-alpha-D-glucosamine <=> UDP-N-acetyl-3-(1-carboxyvinyl)-D-glucosamine + Orthophosphate (R00660, EC 2.5.1.7). Catalysed by UDP-N-acetylglucosamine 1-carboxyvinyltransferase: murA (NLZ15_19630).
6. UDP-N-acetyl-3-(1-carboxyvinyl)-D-glucosamine => UDP-N-acetylmuramate. UDP-N-acetylmuramate + NAD+ <=> UDP-N-acetyl-3-(1-carboxyvinyl)-D-glucosamine + NADH + H+ (R03191, EC 1.3.1.98). Catalysed by UDP-N-acetylmuramate dehydrogenase: murB (NLZ15_21000). Alternatively: UDP-N-acetylmuramate + NADP+ <=> UDP-N-acetyl-3-(1-carboxyvinyl)-D-glucosamine + NADPH + H+ (R03192, EC 1.3.1.98). Catalysed by UDP-N-acetylmuramate dehydrogenase: murB.

Reaction sequence 2:
1. Sedoheptulose 7-phosphate <=> D-glycero-beta-D-manno-Heptose 7-phosphate (R05645, EC 5.3.1.28). Catalysed by D-sedoheptulose 7-phosphate isomerase: lpcA (NLZ15_17725).
2. D-glycero-beta-D-manno-Heptose 7-phosphate => D-glycero-beta-D-manno-Heptose 1,7-bisphosphate. ATP + D-glycero-beta-D-manno-Heptose 7-phosphate <=> ADP + D-glycero-beta-D-manno-Heptose 1,7-bisphosphate (R05646, EC 2.7.1.167). Catalysed by D-beta-D-heptose 7-phosphate kinase / D-beta-D-heptose 1-phosphate adenosyltransferase: hldE (NLZ15_18690).
3. D-glycero-beta-D-manno-Heptose 1,7-bisphosphate => D-glycero-beta-D-manno-Heptose 1-phosphate. D-glycero-beta-D-manno-Heptose 1,7-bisphosphate + H2O <=> D-glycero-beta-D-manno-Heptose 1-phosphate + Orthophosphate (R05647, EC 3.1.3.82). Catalysed by D-glycero-D-manno-heptose 1,7-bisphosphate phosphatase: gmhB (NLZ15_17815).
4. D-glycero-beta-D-manno-Heptose 1-phosphate => ADP-D-glycero-beta-D-manno-heptose. ATP + D-glycero-beta-D-manno-Heptose 1-phosphate <=> Diphosphate + ADP-D-glycero-beta-D-manno-heptose (R05644, EC 2.7.7.70). Catalysed by D-beta-D-heptose 7-phosphate kinase / D-beta-D-heptose 1-phosphate adenosyltransferase: hldE.
5. ADP-D-glycero-beta-D-manno-heptose <=> ADP-L-glycero-beta-D-manno-heptose (R05176, EC 5.1.3.20). Catalysed by ADP-L-glycero-D-manno-heptose 6-epimerase: rfaD (NLZ15_21755).

Reaction sequence 3:
1. D-Ribulose 5-phosphate => D-Arabinose 5-phosphate. D-Arabinose 5-phosphate <=> D-Ribulose 5-phosphate (R01530, EC 5.3.1.13). Catalysed by arabinose-5-phosphate isomerase: kdsD (NLZ15_19670).
2. D-Arabinose 5-phosphate => 3-Deoxy-D-manno-octulosonate 8-phosphate. 3-Deoxy-D-manno-octulosonate 8-phosphate + Orthophosphate <=> Phosphoenolpyruvate + D-Arabinose 5-phosphate + H2O (R03254, EC 2.5.1.55). Catalysed by 2-dehydro-3-deoxyphosphooctonate aldolase (KDO 8-P synthase): kdsA (NLZ15_09335).
3. 3-Deoxy-D-manno-octulosonate 8-phosphate => 3-Deoxy-D-manno-octulosonate. 3-Deoxy-D-manno-octulosonate 8-phosphate + H2O <=> 3-Deoxy-D-manno-octulosonate + Orthophosphate (R03350, EC 3.1.3.45). Catalysed by 3-deoxy-D-manno-octulosonate 8-phosphate phosphatase (KDO 8-P phosphatase): kdsC (NLZ15_19675).
4. 3-Deoxy-D-manno-octulosonate => CMP-3-deoxy-D-manno-octulosonate. CTP + 3-Deoxy-D-manno-octulosonate <=> Diphosphate + CMP-3-deoxy-D-manno-octulosonate (R03351, EC 2.7.7.38). Catalysed by 3-deoxy-manno-octulosonate cytidylyltransferase (CMP-KDO synthetase): kdsB (NLZ15_13795).

Reaction sequence 4:
1. D-Glucose 1-phosphate => dTDP-glucose. dTTP + D-Glucose 1-phosphate <=> Diphosphate + dTDP-glucose (R02328, EC 2.7.7.24). Catalysed by glucose-1-phosphate thymidylyltransferase: rfbA (NLZ15_07845).
2. dTDP-glucose => dTDP-4-oxo-6-deoxy-D-glucose. dTDP-glucose <=> dTDP-4-oxo-6-deoxy-D-glucose + H2O (R06513, EC 4.2.1.46). Catalysed by dTDP-glucose 4,6-dehydratase: rfbB (NLZ15_07840).
3. dTDP-4-oxo-6-deoxy-D-glucose => dTDP-4-amino-4,6-dideoxy-D-galactose. dTDP-4-amino-4,6-dideoxy-D-galactose + 2-Oxoglutarate <=> dTDP-4-oxo-6-deoxy-D-glucose + L-Glutamate (R04438, EC 2.6.1.59). Catalysed by dTDP-4-amino-4,6-dideoxygalactose transaminase: rffA (NLZ15_21310).
4. dTDP-4-amino-4,6-dideoxy-D-galactose => dTDP-4-acetamido-4,6-dideoxy-alpha-D-galactose. Acetyl-CoA + dTDP-4-amino-4,6-dideoxy-D-galactose <=> CoA + dTDP-4-acetamido-4,6-dideoxy-alpha-D-galactose (R10142, EC 2.3.1.210). Catalysed by dTDP-4-amino-4,6-dideoxy-D-galactose acyltransferase: rffC (NLZ15_21315).

Reaction sequence 5:
1. alpha-D-Glucose => alpha-D-Glucose 6-phosphate. ATP + alpha-D-Glucose <=> ADP + alpha-D-Glucose 6-phosphate (R01786, EC 2.7.1.2). Catalysed by glucokinase: glk (NLZ15_15720).
2. alpha-D-Glucose 6-phosphate => D-Glucose 1-phosphate. D-Glucose 1-phosphate <=> alpha-D-Glucose 6-phosphate (R00959, EC 5.4.2.2). Catalysed by phosphoglucomutase: pgm (NLZ15_07060).
3. D-Glucose 1-phosphate => UDP-glucose. UTP + D-Glucose 1-phosphate <=> Diphosphate + UDP-glucose (R00289, EC 2.7.7.9). Catalysed by UTP--glucose-1-phosphate uridylyltransferase: galF (NLZ15_07755), galU (NLZ15_09500).

Reaction sequence 6:
1. D-Fructose 6-phosphate <=> D-Mannose 6-phosphate. D-Mannose 6-phosphate <=> D-Fructose 6-phosphate (R00772, EC 5.3.1.8). Catalysed by mannose-6-phosphate isomerase: manA (NLZ15_11685).
2. D-Mannose 6-phosphate <=> D-Mannose 1-phosphate (R01818, EC 5.4.2.8). Catalysed by phosphomannomutase: cpsG (NLZ15_07765).
3. D-Mannose 1-phosphate => GDP-mannose. GTP + D-Mannose 1-phosphate <=> Diphosphate + GDP-mannose (R00885, EC 2.7.7.13). Catalysed by mannose-1-phosphate guanylyltransferase: cpsB (NLZ15_07725), NLZ15_07760.

Reaction sequence 7:
1. GDP-mannose => GDP-4-dehydro-6-deoxy-D-mannose. GDP-mannose <=> GDP-4-dehydro-6-deoxy-D-mannose + H2O (R00888, EC 4.2.1.47). Catalysed by GDPmannose 4,6-dehydratase: gmd (NLZ15_07705), gmd (NLZ15_07790).
2. GDP-4-dehydro-6-deoxy-D-mannose => GDP-6-deoxy-D-talose. GDP-6-deoxy-D-talose + NAD+ <=> GDP-4-dehydro-6-deoxy-D-mannose + NADH + H+ (R03396, EC 1.1.1.135). Catalysed by GDP-6-deoxy-D-talose 4-dehydrogenase: NLZ15_07795. Alternatively: GDP-6-deoxy-D-talose + NADP+ <=> GDP-4-dehydro-6-deoxy-D-mannose + NADPH + H+ (R03398, EC 1.1.1.135). Catalysed by GDP-6-deoxy-D-talose 4-dehydrogenase: NLZ15_07795.

Reaction sequence 8:
1. alpha-D-Galactose => alpha-D-Galactose 1-phosphate. ATP + alpha-D-Galactose <=> ADP + alpha-D-Galactose 1-phosphate (R01092, EC 2.7.1.6). Catalysed by galactokinase: galK (NLZ15_07345).
2. alpha-D-Galactose 1-phosphate => UDP-alpha-D-galactose. UDP-glucose + alpha-D-Galactose 1-phosphate <=> D-Glucose 1-phosphate + UDP-alpha-D-galactose (R00955, EC 2.7.7.12). Catalysed by UDPglucose--hexose-1-phosphate uridylyltransferase: galT (NLZ15_07350).

Reaction sequence 9:
1. UDP-glucose => UDP-glucuronate. UDP-glucose + H2O + 2 NAD+ <=> UDP-glucuronate + 2 NADH + 2 H+ (R00286, EC 1.1.1.22). Catalysed by UDPglucose 6-dehydrogenase: NLZ15_09505.
2. UDP-glucuronate <=> UDP-D-galacturonate (R01385, EC 5.1.3.6). Catalysed by UDP-glucuronate 4-epimerase: NLZ15_09510.

Reaction sequence 10:
1. UDP-N-acetyl-alpha-D-glucosamine <=> UDP-N-acetyl-D-mannosamine (R00420, EC 5.1.3.14). Catalysed by UDP-N-acetylglucosamine 2-epimerase (non-hydrolysing): wecB (NLZ15_21325).
2. UDP-N-acetyl-D-mannosamine => UDP-N-acetyl-D-mannosaminouronate. UDP-N-acetyl-D-mannosamine + 2 NAD+ + H2O <=> UDP-N-acetyl-D-mannosaminouronate + 2 NADH + 2 H+ (R03317, EC 1.1.1.336). Catalysed by UDP-N-acetyl-D-mannosaminuronic acid dehydrogenase: wecC (NLZ15_21320).

Reaction sequence 11 (genes listed for only part of it):
1. Sedoheptulose 7-phosphate <=> D-glycero-alpha-D-manno-Heptose 7-phosphate (R09769, EC 5.3.1.28). Catalysed by D-sedoheptulose 7-phosphate isomerase: lpcA.
2. D-glycero-alpha-D-manno-Heptose 7-phosphate => D-glycero-alpha-D-manno-Heptose 1,7-bisphosphate. Reaction R09770. No gene is listed for this step.
3. D-glycero-alpha-D-manno-Heptose 1,7-bisphosphate => D-glycero-alpha-D-manno-Heptose 1-phosphate. D-glycero-alpha-D-manno-Heptose 1,7-bisphosphate + H2O <=> D-glycero-alpha-D-manno-Heptose 1-phosphate + Orthophosphate (R09771, EC 3.1.3.83). Catalysed by D-glycero-D-manno-heptose 1,7-bisphosphate phosphatase: gmhB.
4. D-glycero-alpha-D-manno-Heptose 1-phosphate => GDP-D-glycero-alpha-D-manno-heptose. Reaction R09772. No gene is listed for this step.

Further reactions:
  1,6-Anhydro-N-acetyl-beta-muramate => N-Acetylmuramic acid 6-phosphate. ATP + 1,6-Anhydro-N-acetyl-beta-muramate + H2O <=> ADP + N-Acetylmuramic acid 6-phosphate (R12755, EC 2.7.1.170). Catalysed by anhydro-N-acetylmuramic acid kinase: anmK (NLZ15_11795).
  N-Acetyl-D-glucosamine => N-Acetyl-D-glucosamine 6-phosphate. ATP + N-Acetyl-D-glucosamine <=> ADP + N-Acetyl-D-glucosamine 6-phosphate (R01201, EC 2.7.1.59). Catalysed by N-acetylglucosamine kinase: nagK (NLZ15_12540).
  GDP-4-dehydro-6-deoxy-D-mannose => GDP-L-fucose. GDP-L-fucose + NADP+ <=> GDP-4-dehydro-6-deoxy-D-mannose + NADPH + H+ (R05692, EC 1.1.1.271). Catalysed by GDP-L-fucose synthase: NLZ15_07710.
  UDP-glucose <=> UDP-alpha-D-galactose (R00291, EC 5.1.3.2). Catalysed by UDP-glucose 4-epimerase: galE (NLZ15_07355).
  D-Glucose 1-phosphate => ADP-glucose. ATP + D-Glucose 1-phosphate <=> Diphosphate + ADP-glucose (R00948, EC 2.7.7.27). Catalysed by glucose-1-phosphate adenylyltransferase: glgC (NLZ15_01410).
  alpha-D-Glucose 6-phosphate <=> D-Fructose 6-phosphate (R13199, EC 5.3.1.9). Catalysed by glucose-6-phosphate isomerase: pgi (NLZ15_20730).
  D-Fructose => D-Fructose 6-phosphate. ATP + D-Fructose <=> ADP + D-Fructose 6-phosphate (R00760, EC 2.7.1.4). Catalysed by fructokinase: NLZ15_01160, mak (NLZ15_16800).

This pathway is Biosynthesis of nucleotide sugars - Atlantibacter subterraneus.
KEGG pathway asub01250
Class: Pathway map

Modules complete in this genome:
  CMP-KDO biosynthesis, ribulose-5P => CMP-KDO (M00063)
  ADP-LDmanHep biosynthesis, sedoheptulose-7P => ADP-LDmanHep (M00064)
  UDP-Glc biosynthesis, Glc => UDP-Glc (M00549)
  UDP-Gal biosynthesis, Gal => UDP-Gal (M00554)
  UDP-GlcNAc biosynthesis, prokaryotes, Fru-6P => UDP-GlcNAc (M00909)
  UDP-MurNAc biosynthesis, Fru-6P => UDP-MurNAc (M00995)
  GDP-L-Fuc biosynthesis, GDP-Man => GDP-L-Fuc (M01016)
  UDP-GlcA/GalA biosynthesis, UDP-Glc => UDP-GlcA => UDP-GalA (M00999)
  UDP-ManNAcA biosynthesis, UDP-GlcNAc => UDP-ManNAcA (M01014)
  dTDP-D-Fuc4NAc biosynthesis, Glc-1P => dTDP-D-Fuc4NAc (M01025)
  GDP-Man biosynthesis, Fru-6P => GDP-Man (M01000)
  GDP-6-deoxy-Tal biosynthesis, GDP-Man => GDP-6-deoxy-Tal (M01019)
